Cardiolipin Biosynthesis CL(18:1(9Z)/22:5(7Z,10Z,13Z,16Z,19Z)/20:5(5Z,8Z,11Z,14Z,17Z)/18:4(6Z,9Z,12Z,15Z)) (SMP0293696, PW299323)

Organism: Mus musculus
Category: Metabolite Pathway / Metabolic
Propagated by homology from PW217903

Summary:
Cardiolipin (CL) is an important component of the inner mitochondrial membrane where it constitutes about 20% of the total lipid composition. It is essential for the optimal function of numerous enzymes that are involved in mitochondrial energy metabolism (Wikipedia). Cardiolipin biosynthesis occurs mainly in the mitochondria, but there also exists an alternative synthesis route for CDP-diacylglycerol that takes place in the endoplasmic reticulum. This second route may supplement this pathway. All membrane-localized enzymes are coloured dark green in the image. First, dihydroxyacetone phosphate (or glycerone phosphate) from glycolysis is used by the cytosolic enzyme glycerol-3-phosphate dehydrogenase [NAD(+)] to synthesize sn-glycerol 3-phosphate. Second, the mitochondrial outer membrane enzyme glycerol-3-phosphate acyltransferase esterifies an acyl-group to the sn-1 position of sn-glycerol 3-phosphate to form 1-acyl-sn-glycerol 3-phosphate (lysophosphatidic acid or LPA). Third, the enzyme 1-acyl-sn-glycerol-3-phosphate acyltransferase converts LPA into phosphatidic acid (PA or 1,2-diacyl-sn-glycerol 3-phosphate) by esterifying an acyl-group to the sn-2 position of the glycerol backbone. PA is then transferred to the inner mitochondrial membrane to continue cardiolipin synthesis. Fourth, magnesium-dependent phosphatidate cytidylyltransferase catalyzes the conversion of PA into CDP-diacylglycerol. Fifth, CDP-diacylglycerol--glycerol-3-phosphate 3-phosphatidyltransferase synthesizes phosphatidylglycerophosphate (PGP). Sixth, phosphatidylglycerophosphatase and protein-tyrosine phosphatase dephosphorylates PGP to form phosphatidylglycerol (PG). Last, cardiolipin synthase catalyzes the synthesis of cardiolipin by transferring a phosphatidyl group from a second CDP-diacylglycerol to PG. It requires a divalent metal cation cofactor.

Proteins:
Glycerol-3-phosphate dehydrogenase [NAD(+)], cytoplasmic (Gpd1, P13707); Glycerol-3-phosphate dehydrogenase [NAD(+)], cytoplasmic (Gpd1, Q5DTS5); 1-Acyl-sn-glycerol-3-phosphate acyltransferase epsilon (Agpat5, Q9D1E8); 1-acyl-sn-glycerol-3-phosphate acyltransferase epsilon (Agpat5, Q8CGN6); Phosphatidate cytidylyltransferase 2 (Cds2, Q99L43); Phosphatidate cytidylyltransferase 2 (Cds2, Q6NSU1); CDP-diacylglycerol--glycerol-3-phosphate 3-phosphatidyltransferase, mitochondrial (Pgs1, Q8BHF7); CDP-diacylglycerol--glycerol-3-phosphate 3-phosphatidyltransferase, mitochondrial (Pgs1, Q8R4R7); Phosphatidylglycerophosphatase and protein-tyrosine phosphatase 1 (Ptpmt1, Q66GT5); Phosphatidylglycerophosphatase and protein-tyrosine phosphatase 1 (Ptpmt1, Q9D622); Glycerol-3-phosphate acyltransferase; Cardiolipin synthase

Genes in the diagram:
Gpam, Crls1

Metabolites:
CDP-DG(18:1(9Z)/22:5(7Z,10Z,13Z,16Z,19Z)); Clupanodonoyl-CoA; Coenzyme A; Cytidine monophosphate; Cytidine triphosphate; Dihydroxyacetone phosphate; Glycerol 3-phosphate; Hydrogen Ion; LysoPA(18:1(9Z)/0:0); NAD; NADH; Oleoyl-CoA; PA(18:1(9Z)/22:5(7Z,10Z,13Z,16Z,19Z)); PG(16:0/16:0); PGP(18:1(9Z)/22:5(7Z,10Z,13Z,16Z,19Z)); Phosphate; Pyrophosphate; Water

Reactions among these elements:
1. Dihydroxyacetone phosphate + NADH => Glycerol 3-phosphate + NAD; catalysed by Glycerol-3-phosphate dehydrogenase [NAD(+)], cytoplasmic (Gpd1)
2. Oleoyl-CoA + Glycerol 3-phosphate => Coenzyme A + LysoPA(18:1(9Z)/0:0); catalysed by Glycerol-3-phosphate acyltransferase (Gpam), glycerol-3-phosphate acyltransferase
3. LysoPA(18:1(9Z)/0:0) + Clupanodonoyl-CoA => PA(18:1(9Z)/22:5(7Z,10Z,13Z,16Z,19Z)) + Coenzyme A; catalysed by 1-Acyl-sn-glycerol-3-phosphate acyltransferase epsilon (Agpat5)
4. Cytidine triphosphate + PA(18:1(9Z)/22:5(7Z,10Z,13Z,16Z,19Z)) => Pyrophosphate + CDP-DG(18:1(9Z)/22:5(7Z,10Z,13Z,16Z,19Z)); catalysed by Phosphatidate cytidylyltransferase 2 (Cds2)
5. CDP-DG(18:1(9Z)/22:5(7Z,10Z,13Z,16Z,19Z)) + Glycerol 3-phosphate => PGP(18:1(9Z)/22:5(7Z,10Z,13Z,16Z,19Z)) + Cytidine monophosphate; catalysed by CDP-diacylglycerol--glycerol-3-phosphate 3-phosphatidyltransferase, mitochondrial (Pgs1)

References:
PMID 3027100, PMID 3755721, PMID 3015943, PMID 1721057, PMID 16682971, PMID 16141072